# Cardiolipin Biosynthesis CL(i-14:0/i-13:0/a-15:0/i-20:0) (SMP0062019, PW062971)

Organism: Homo sapiens
Category: Metabolite Pathway / Disease

## Description
Cardiolipin (CL) is an important component of the inner mitochondrial membrane where it constitutes about 20% of the total lipid composition. It is essential for the optimal function of numerous enzymes that are involved in mitochondrial energy metabolism. (Wikipedia) Cardiolipin biosynthesis occurs mainly in the mitochondria, but there also exists an alternative synthesis route for CDP-diacylglycerol that takes place in the endoplasmic reticulum. This second route may supplement this pathway. All membrane-localized enzymes are coloured dark green in the image. First, dihydroxyacetone phosphate (or glycerone phosphate) from glycolysis is used by the cytosolic enzyme glycerol-3-phosphate dehydrogenase [NAD(+)] to synthesize sn-glycerol 3-phosphate. Second, the mitochondrial outer membrane enzyme glycerol-3-phosphate acyltransferase esterifies an acyl-group to the sn-1 position of sn-glycerol 3-phosphate to form 1-acyl-sn-glycerol 3-phosphate (lysophosphatidic acid or LPA). Third, the enzyme 1-acyl-sn-glycerol-3-phosphate acyltransferase converts LPA into phosphatidic acid (PA or 1,2-diacyl-sn-glycerol 3-phosphate) by esterifying an acyl-group to the sn-2 position of the glycerol backbone. PA is then transferred to the inner mitochondrial membrane to continue cardiolipin synthesis. Fourth, magnesium-dependent phosphatidate cytidylyltransferase catalyzes the conversion of PA into CDP-diacylglycerol. Fifth, CDP-diacylglycerol--glycerol-3-phosphate 3-phosphatidyltransferase synthesizes phosphatidylglycerophosphate (PGP). Sixth, phosphatidylglycerophosphatase and protein-tyrosine phosphatase dephosphorylates PGP to form phosphatidylglycerol (PG). Last, cardiolipin synthase catalyzes the synthesis of cardiolipin by transferring a phosphatidyl group from a second CDP-diacylglycerol to PG. It requires a divalent metal cation cofactor. Newly synthesized cardiolipins undergo remodeling, a process carried out by the enzyme tafazzin. A mutated tafazzin gene disrupts this post-synthetic remodeling and causes Barth syndrome (BTHS), an X-linked human disease (PMID: 16973164). BTHS patients seem to lack acyl specificity and consequently, many potential cardiolipin species can exist (PMID: 16226238).

## Reactions
1. NADH + Dihydroxyacetone phosphate + Hydrogen Ion => NAD + Glycerol 3-phosphate; enzyme: Glycerol-3-phosphate dehydrogenase [NAD(+)], cytoplasmic (GPD1)
2. Isotetradecanoyl-CoA + Glycerol 3-phosphate => Coenzyme A + LPA(i-14:0/0:0); enzyme: Glycerol-3-phosphate acyltransferase 1, mitochondrial (GPAM)
3. LPA(i-14:0/0:0) + Isotridecanoyl-CoA => PA(i-14:0/i-13:0) + Coenzyme A; enzyme: 1-acyl-sn-glycerol-3-phosphate acyltransferase epsilon (AGPAT5)
4. PA(i-14:0/i-13:0) + Cytidine triphosphate => CDP-DG(i-14:0/i-13:0) + Pyrophosphate; enzyme: Phosphatidate cytidylyltransferase 2 (CDS2); EC 2.7.7.41
5. CDP-DG(i-14:0/i-13:0) + Glycerol 3-phosphate => Cytidine monophosphate + PGP(i-14:0/i-13:0); enzyme: CDP-diacylglycerol--glycerol-3-phosphate 3-phosphatidyltransferase, mitochondrial (PGS1); EC 2.7.8.5
6. Water + PGP(i-14:0/i-13:0) => PG(i-14:0/i-13:0) + Phosphate; enzyme: Phosphatidylglycerophosphatase and protein-tyrosine phosphatase 1 (PTPMT1)
7. PG(i-14:0/i-13:0) + CDP-DG(a-15:0/i-20:0) => Cytidine monophosphate + CL(i-14:0/i-13:0/a-15:0/i-20:0); enzyme: Cardiolipin synthase (CRLS1)

## Linked pathways
Glycolysis via Dihydroxyacetone phosphate

## Proteins
Phosphatidate cytidylyltransferase 2 (CDS2, O95674); Cardiolipin synthase (CRLS1, Q9UJA2); CDP-diacylglycerol--glycerol-3-phosphate 3-phosphatidyltransferase, mitochondrial (PGS1, Q32NB8); Glycerol-3-phosphate acyltransferase 1, mitochondrial (GPAM, Q9HCL2); Glycerol-3-phosphate dehydrogenase [NAD(+)], cytoplasmic (GPD1, P21695); Phosphatidylglycerophosphatase and protein-tyrosine phosphatase 1 (PTPMT1, Q8WUK0); 1-acyl-sn-glycerol-3-phosphate acyltransferase epsilon (AGPAT5, Q9NUQ2)

## Metabolites
CDP-DG(a-15:0/i-20:0); CDP-DG(i-14:0/i-13:0); CL(i-14:0/i-13:0/a-15:0/i-20:0); Coenzyme A; Cytidine monophosphate; Cytidine triphosphate; Dihydroxyacetone phosphate; Glycerol 3-phosphate; Hydrogen Ion; Isotetradecanoyl-CoA; Isotridecanoyl-CoA; LPA(i-14:0/0:0); NAD; NADH; PA(i-14:0/i-13:0); PG(i-14:0/i-13:0); PGP(i-14:0/i-13:0); Phosphate; Pyrophosphate; Water

## References
PMID 16678169, PMID 21173190, PMID 22409430, PMID 18238778, PMID 16460752, PMID 24549054, PMID 7772607, PMID 14702039, PMID 17974005